A KEGG organism pathway
Organism: Stenotrophomonas maltophilia R551-3 (Prokaryotes > Bacteria > other Gammaproteobacteria > Stenotrophomonas)
Genes are placed on KEGG's reference pathway by orthology. The organism may not use every step.

Reactions:
- O-1-Alk-1-enyl-2-acyl-sn-glycero-3-phosphoethanolamine => 1-(1-Alkenyl)-sn-glycero-3-phosphoethanolamine. O-1-Alk-1-enyl-2-acyl-sn-glycero-3-phosphoethanolamine + H2O <=> 1-(1-Alkenyl)-sn-glycero-3-phosphoethanolamine + Carboxylate (R07379, EC 3.1.1.4). Catalysed by phospholipase A1/A2: Smal_2651.
- O-1-Alk-1-enyl-2-acyl-sn-glycero-3-phosphoethanolamine => 1-Alkenyl-2-acylglycerol. O-1-Alk-1-enyl-2-acyl-sn-glycero-3-phosphoethanolamine + H2O <=> 1-Alkenyl-2-acylglycerol + Ethanolamine phosphate (R07381, EC 3.1.4.3). Catalysed by phospholipase C: Smal_1494.
- 1-Radyl-2-acyl-sn-glycero-3-phosphocholine => 1-Organyl-2-lyso-sn-glycero-3-phosphocholine. 1-Radyl-2-acyl-sn-glycero-3-phosphocholine + H2O <=> 1-Organyl-2-lyso-sn-glycero-3-phosphocholine + Carboxylate (R07387, EC 3.1.1.4). Catalysed by phospholipase A1/A2: Smal_2651.

The pathway described above: Ether lipid metabolism - Stenotrophomonas maltophilia R551-3
KEGG pathway smt00565
Class: Metabolism > Lipid metabolism
